One subsystem of bg11-EX_photon_e:127.48-EX_fe2_e:6.61eminus05-EX_fe3_e:6.02eminus05-wt_24h_30Context_Model (extrevaro/e-merlin), a genome-scale metabolic model of an organism or community that the file does not name: 18 reactions and 21 genes.
The model file names no subsystems; reactions are grouped by the subsystem or pathway that their identifiers have in BiGG, VMH, KEGG or MetaCyc, so a group may be only a fragment of its pathway.

1. Arginyl-tRNA synthetase, EC 6.1.1.19
   ATP C10H12N5O13P3 + L-Arginine + TRNA(Arg) → Diphosphate + AMP C10H12N5O7P + L-Arginyl-tRNA(Arg)  (cytosol)
   Genes: SGL_RS16720

2. Asparaginyl-tRNA synthetase, EC 6.1.1.22
   ATP C10H12N5O13P3 + L-Asparagine + TRNA Asn C10H17O10PR2 → Diphosphate + AMP C10H12N5O7P + L-Asparaginyl-tRNA(Asn)  (cytosol)
   Genes: SGL_RS16775

3. Aspartyl-tRNA synthetase, EC 6.1.1.12, 6.1.1.23
   ATP C10H12N5O13P3 + L-Aspartate + TRNA(Asp) → L-Aspartyl-tRNA(Asp) + Diphosphate + AMP C10H12N5O7P  (cytosol)
   Genes: SGL_RS08775

4. Cysteinyl-tRNA synthetase, EC 6.1.1.15, 6.1.1.16
   ATP C10H12N5O13P3 + L-Cysteine + TRNA(Cys) → Diphosphate + AMP C10H12N5O7P + L-Cysteinyl-tRNA(Cys)  (cytosol)
   Genes: SGL_RS11450

5. Glycyl-tRNA synthetase, EC 6.1.1.14
   ATP C10H12N5O13P3 + Glycine + TRNA(Gly) → Diphosphate + AMP C10H12N5O7P + Glycyl-tRNA(Gly)  (cytosol)
   Genes: SGL_RS13565 and SGL_RS14290

6. Histidyl-tRNA synthetase, EC 6.1.1.21
   ATP C10H12N5O13P3 + L-Histidine + TRNA(His) → Diphosphate + AMP C10H12N5O7P + L-Histidyl-tRNA(His)  (cytosol)
   Genes: SGL_RS13330

7. Isoleucyl-tRNA synthetase, EC 6.1.1.5
   ATP C10H12N5O13P3 + L-Isoleucine + TRNA(Ile) → Diphosphate + AMP C10H12N5O7P + L-Isoleucyl-tRNA(Ile)  (cytosol)
   Genes: SGL_RS06865

8. Leucyl-tRNA synthetase, EC 6.1.1.4
   ATP C10H12N5O13P3 + L-Leucine + TRNA(Leu) → Diphosphate + AMP C10H12N5O7P + L-Leucyl-tRNA(Leu)  (cytosol)
   Genes: SGL_RS05615

9. Lysyl-tRNA synthetase, EC 6.1.1.6
   ATP C10H12N5O13P3 + L-Lysine + TRNA(Lys) → Diphosphate + AMP C10H12N5O7P + L-Lysine-tRNA (Lys)  (cytosol)
   Genes: SGL_RS06545

10. Methionyl-tRNA synthetase, EC 6.1.1.10
   ATP C10H12N5O13P3 + L-Methionine + TRNA(Met) → Diphosphate + AMP C10H12N5O7P + L-Methionyl-tRNA (Met)  (cytosol)
   Genes: SGL_RS14365

11. Methionyl-tRNA formyltransferase, EC 2.1.2.9
   10-Formyltetrahydrofolate + L-Methionyl-tRNA (Met) → H+ + 5,6,7,8-Tetrahydrofolate + N-Formylmethionyl-tRNA  (cytosol)
   Genes: SGL_RS13995

12. Seryl-tRNA synthetase, EC 6.1.1.11
   ATP C10H12N5O13P3 + L-Serine + TRNA(Ser) → Diphosphate + AMP C10H12N5O7P + L-Seryl-tRNA(Ser)  (cytosol)
   Genes: SGL_RS05225

13. Threonyl-tRNA synthetase, EC 6.1.1.3
   ATP C10H12N5O13P3 + L-Threonine + TRNA(Thr) → Diphosphate + AMP C10H12N5O7P + L-Threonyl-tRNA(Thr)  (cytosol)
   Genes: SGL_RS15335

14. Phenylalanyl-tRNA synthetase, EC 6.1.1.20
   ATP C10H12N5O13P3 + L-Phenylalanine + TRNA(Phe) ⇌ Diphosphate + AMP C10H12N5O7P + L-Phenylalanyl-tRNA(Phe)  (cytosol)
   Genes: SGL_RS11275 and SGL_RS14135

15. Tryptophanyl-tRNA synthetase, EC 6.1.1.2
   ATP C10H12N5O13P3 + L-Tryptophan + TRNA(Trp) → Diphosphate + AMP C10H12N5O7P + L-Tryptophanyl-tRNA(Trp)  (cytosol)
   Genes: SGL_RS07690

16. Tyrosyl-tRNA synthetase, EC 6.1.1.1
   ATP C10H12N5O13P3 + L-Tyrosine + TRNA(Tyr) → Diphosphate + AMP C10H12N5O7P + L-Tyrosyl-tRNA(Tyr)  (cytosol)
   Genes: SGL_RS04920 or SGL_RS04935

17. Valyl-tRNA synthetase, EC 6.1.1.9
   ATP C10H12N5O13P3 + L-Valine + TRNA(Val) → Diphosphate + AMP C10H12N5O7P + L-Valyl-tRNA(Val)  (cytosol)
   Genes: SGL_RS16980

18. Prolyl-tRNA synthetase, EC 6.1.1.15
   ATP C10H12N5O13P3 + L-Proline + TRNA(Pro) → Diphosphate + AMP C10H12N5O7P + L-Prolyl-tRNA(Pro)  (cytosol)
   Genes: SGL_RS09270

Subsystem: tRNA charging